One subsystem of Model Exported from COBRA Toolbox (emilpaulitz/PCM), a genome-scale metabolic model of an organism or community that the file does not name: 8 reactions and 50 genes.

1. NADH:monodehydroascorbate oxidoreductase, EC 1.6.5.4
   Nicotinamide adenine dinucleotide - reduced + H+, proton + 2 Monodehydroascorbate => Nicotinamide adenine dinucleotide + 2 Ascorbate  (chloroplast)
   Genes: EPI10_026831 or lcl_SMMG02000009.1_prot_KAA3460136.1_495

2. L-ascorbate:hydrogen-peroxide oxidoreductase, EC 1.11.1.11
   Hydrogen peroxide + Ascorbate => 2 H2O, water + Dehydroascorbate  (chloroplast)
   Genes: EPI10_009790 or lcl_SMMG02000013.1_prot_KAA3453793.1_1001

3. photosystem II, EC 1.10.3.9
   2 H2O, water [chloroplast] + 4 H+, proton [chloroplast] + 4 Photon [chloroplast] + 2 Plastoquinone-9 [chloroplast] => O2, oxygen [chloroplast] + 2 Plastoquinol-9 [chloroplast] + 4 H+, proton [thylakoidLumen]
   Genes: (psbA_GeneID:30863191_photosystem_II_protein_D1 and psbK_GeneID:30863196_photosystem_II_protein_K and psbI_GeneID:30863197_photosystem_II_protein_I and psbM_GeneID:30863211_photosystem_II_protein_M and psbD_GeneID:30863216_photosystem_II_protein_D2 and psbC_GeneID:30863217_PSII_43_kDa_protein and psbZ_GeneID:30863219_photosystem_II_protein_Z and psbJ_GeneID:30863244_photosystem_II_protein_J and psbL_GeneID:30863245_PSII_reaction_center_subunit_XII and psbF_GeneID:30863246_photosystem_II_reaction_center_subunit_VI and psbE_GeneID:30863247_cytochrome_b559_alpha_subunit and psbB_GeneID:30863257_photosystem_II_47_kDa_protein and psbT_GeneID:30863258_photosystem_II_protein_T and psbN_GeneID:30863259_photosystem_II_reaction_center_N_protein and psbH_GeneID:30863260_photosystem_II_protein_H and At1g06680 and At1g44575 and At1g67740 and lcl_SMMG02000013.1_prot_KAA3453161.1_300 and At2g06520 and At2g30570 and At3g21055 and lcl_SMMG02000005.1_prot_KAA3474317.1_1889 and At4g05180) or (psbA_GeneID:30863191_photosystem_II_protein_D1 and psbK_GeneID:30863196_photosystem_II_protein_K and psbI_GeneID:30863197_photosystem_II_protein_I and psbM_GeneID:30863211_photosystem_II_protein_M and psbD_GeneID:30863216_photosystem_II_protein_D2 and psbC_GeneID:30863217_PSII_43_kDa_protein and psbZ_GeneID:30863219_photosystem_II_protein_Z and psbJ_GeneID:30863244_photosystem_II_protein_J and psbL_GeneID:30863245_PSII_reaction_center_subunit_XII and psbF_GeneID:30863246_photosystem_II_reaction_center_subunit_VI and psbE_GeneID:30863247_cytochrome_b559_alpha_subunit and psbB_GeneID:30863257_photosystem_II_47_kDa_protein and psbT_GeneID:30863258_photosystem_II_protein_T and psbN_GeneID:30863259_photosystem_II_reaction_center_N_protein and psbH_GeneID:30863260_photosystem_II_protein_H and At1g06680 and At1g44575 and At1g67740 and lcl_SMMG02000013.1_prot_KAA3453161.1_300 and At2g06520 and At2g30570 and At3g21055 and lcl_SMMG02000005.1_prot_KAA3474317.1_1889 and At4g21280) or (psbA_GeneID:30863191_photosystem_II_protein_D1 and psbK_GeneID:30863196_photosystem_II_protein_K and psbI_GeneID:30863197_photosystem_II_protein_I and psbM_GeneID:30863211_photosystem_II_protein_M and psbD_GeneID:30863216_photosystem_II_protein_D2 and psbC_GeneID:30863217_PSII_43_kDa_protein and psbZ_GeneID:30863219_photosystem_II_protein_Z and psbJ_GeneID:30863244_photosystem_II_protein_J and psbL_GeneID:30863245_PSII_reaction_center_subunit_XII and psbF_GeneID:30863246_photosystem_II_reaction_center_subunit_VI and psbE_GeneID:30863247_cytochrome_b559_alpha_subunit and psbB_GeneID:30863257_photosystem_II_47_kDa_protein and psbT_GeneID:30863258_photosystem_II_protein_T and psbN_GeneID:30863259_photosystem_II_reaction_center_N_protein and psbH_GeneID:30863260_photosystem_II_protein_H and At1g06680 and At1g44575 and At1g67740 and lcl_SMMG02000013.1_prot_KAA3453161.1_300 and At2g06520 and At2g30570 and At3g21055 and At4g05180 and lcl_SMMG02000005.1_prot_KAA3474317.1_1889) or (psbA_GeneID:30863191_photosystem_II_protein_D1 and psbK_GeneID:30863196_photosystem_II_protein_K and psbI_GeneID:30863197_photosystem_II_protein_I and psbM_GeneID:30863211_photosystem_II_protein_M and psbD_GeneID:30863216_photosystem_II_protein_D2 and psbC_GeneID:30863217_PSII_43_kDa_protein and psbZ_GeneID:30863219_photosystem_II_protein_Z and psbJ_GeneID:30863244_photosystem_II_protein_J and psbL_GeneID:30863245_PSII_reaction_center_subunit_XII and psbF_GeneID:30863246_photosystem_II_reaction_center_subunit_VI and psbE_GeneID:30863247_cytochrome_b559_alpha_subunit and psbB_GeneID:30863257_photosystem_II_47_kDa_protein and psbT_GeneID:30863258_photosystem_II_protein_T and psbN_GeneID:30863259_photosystem_II_reaction_center_N_protein and psbH_GeneID:30863260_photosystem_II_protein_H and At1g06680 and At1g44575 and At1g67740 and lcl_SMMG02000013.1_prot_KAA3453161.1_300 and At2g06520 and At2g30570 and At3g21055 and At4g21280 and lcl_SMMG02000005.1_prot_KAA3474317.1_1889)

4. superoxide:superoxide oxidoreductase, EC 1.15.1.1
   2 H+, proton + 2 Superoxide <=> O2, oxygen + Hydrogen peroxide  (chloroplast)
   Genes: EPI10_012828

5. Mehler reaction, oxygen reduction from PSI, EC 1.97.1.12
   O2, oxygen + Reduced ferredoxin => Oxidized ferredoxin + Superoxide  (chloroplast)
   Genes: ((lcl_SMMG02000003.1_prot_KAA3481002.1_2403 or psaB_GeneID:30863223_photosystem_I_P700_apoprotein_A2) and psaA_GeneID:30863224_photosystem_I_P700_apoprotein_A1 and psaI_GeneID:30863240_photosystem_I_subunit_VIII and psaJ_GeneID:30863252_photosystem_I_subunit_IX and psaC_GeneID:30863296_photosystem_I_subunit_VII and At1g03130 and At1g08380 and lcl_SMMG02000002.1_prot_KAA3482150.1_29 and At1g31330 and At1g52230 and At1g55670 and lcl_SMMG02000005.1_prot_KAA3474894.1_1293 and At2g46820 and (lcl_SMMG02000010.1_prot_KAA3458514.1_1048 or lcl_SMMG02000010.1_prot_KAA3459001.1_533) and At5g64040) or ((lcl_SMMG02000003.1_prot_KAA3481002.1_2403 or psaB_GeneID:30863223_photosystem_I_P700_apoprotein_A2) and psaA_GeneID:30863224_photosystem_I_P700_apoprotein_A1 and psaI_GeneID:30863240_photosystem_I_subunit_VIII and psaJ_GeneID:30863252_photosystem_I_subunit_IX and psaC_GeneID:30863296_photosystem_I_subunit_VII and At1g03130 and At1g08380 and lcl_SMMG02000002.1_prot_KAA3482150.1_29 and At1g31330 and At1g55670 and lcl_SMMG02000005.1_prot_KAA3474894.1_1293 and At2g46820 and At3g16140 and (lcl_SMMG02000010.1_prot_KAA3458514.1_1048 or lcl_SMMG02000010.1_prot_KAA3459001.1_533) and At5g64040) or ((lcl_SMMG02000003.1_prot_KAA3481002.1_2403 or psaB_GeneID:30863223_photosystem_I_P700_apoprotein_A2) and psaA_GeneID:30863224_photosystem_I_P700_apoprotein_A1 and psaI_GeneID:30863240_photosystem_I_subunit_VIII and psaJ_GeneID:30863252_photosystem_I_subunit_IX and psaC_GeneID:30863296_photosystem_I_subunit_VII and At1g03130 and At1g08380 and lcl_SMMG02000002.1_prot_KAA3482150.1_29 and At1g31330 and At1g52230 and At1g55670 and At2g46820 and (lcl_SMMG02000010.1_prot_KAA3458514.1_1048 or lcl_SMMG02000010.1_prot_KAA3459001.1_533) and At4g28750 and At5g64040) or ((lcl_SMMG02000003.1_prot_KAA3481002.1_2403 or psaB_GeneID:30863223_photosystem_I_P700_apoprotein_A2) and psaA_GeneID:30863224_photosystem_I_P700_apoprotein_A1 and psaI_GeneID:30863240_photosystem_I_subunit_VIII and psaJ_GeneID:30863252_photosystem_I_subunit_IX and psaC_GeneID:30863296_photosystem_I_subunit_VII and At1g08380 and lcl_SMMG02000002.1_prot_KAA3482150.1_29 and At1g31330 and At1g52230 and At1g55670 and lcl_SMMG02000005.1_prot_KAA3474894.1_1293 and At2g46820 and At4g02770 and (lcl_SMMG02000010.1_prot_KAA3458514.1_1048 or lcl_SMMG02000010.1_prot_KAA3459001.1_533) and At5g64040) or ((lcl_SMMG02000003.1_prot_KAA3481002.1_2403 or psaB_GeneID:30863223_photosystem_I_P700_apoprotein_A2) and psaA_GeneID:30863224_photosystem_I_P700_apoprotein_A1 and psaI_GeneID:30863240_photosystem_I_subunit_VIII and psaJ_GeneID:30863252_photosystem_I_subunit_IX and psaC_GeneID:30863296_photosystem_I_subunit_VII and At1g03130 and At1g08380 and lcl_SMMG02000002.1_prot_KAA3482150.1_29 and At1g31330 and At1g55670 and At2g46820 and At3g16140 and (lcl_SMMG02000010.1_prot_KAA3458514.1_1048 or lcl_SMMG02000010.1_prot_KAA3459001.1_533) and At4g28750 and At5g64040) or ((lcl_SMMG02000003.1_prot_KAA3481002.1_2403 or psaB_GeneID:30863223_photosystem_I_P700_apoprotein_A2) and psaA_GeneID:30863224_photosystem_I_P700_apoprotein_A1 and psaI_GeneID:30863240_photosystem_I_subunit_VIII and psaJ_GeneID:30863252_photosystem_I_subunit_IX and psaC_GeneID:30863296_photosystem_I_subunit_VII and At1g08380 and lcl_SMMG02000002.1_prot_KAA3482150.1_29 and At1g31330 and At1g55670 and lcl_SMMG02000005.1_prot_KAA3474894.1_1293 and At2g46820 and At3g16140 and At4g02770 and (lcl_SMMG02000010.1_prot_KAA3458514.1_1048 or lcl_SMMG02000010.1_prot_KAA3459001.1_533) and At5g64040) or ((lcl_SMMG02000003.1_prot_KAA3481002.1_2403 or psaB_GeneID:30863223_photosystem_I_P700_apoprotein_A2) and psaA_GeneID:30863224_photosystem_I_P700_apoprotein_A1 and psaI_GeneID:30863240_photosystem_I_subunit_VIII and psaJ_GeneID:30863252_photosystem_I_subunit_IX and psaC_GeneID:30863296_photosystem_I_subunit_VII and At1g08380 and lcl_SMMG02000002.1_prot_KAA3482150.1_29 and At1g31330 and At1g52230 and At1g55670 and At2g46820 and At4g02770 and (lcl_SMMG02000010.1_prot_KAA3458514.1_1048 or lcl_SMMG02000010.1_prot_KAA3459001.1_533) and At4g28750 and At5g64040) or ((lcl_SMMG02000003.1_prot_KAA3481002.1_2403 or psaB_GeneID:30863223_photosystem_I_P700_apoprotein_A2) and psaA_GeneID:30863224_photosystem_I_P700_apoprotein_A1 and psaI_GeneID:30863240_photosystem_I_subunit_VIII and psaJ_GeneID:30863252_photosystem_I_subunit_IX and psaC_GeneID:30863296_photosystem_I_subunit_VII and At1g08380 and lcl_SMMG02000002.1_prot_KAA3482150.1_29 and At1g31330 and At1g55670 and At2g46820 and At3g16140 and At4g02770 and (lcl_SMMG02000010.1_prot_KAA3458514.1_1048 or lcl_SMMG02000010.1_prot_KAA3459001.1_533) and At4g28750 and At5g64040)

6. photosystem I, EC 1.97.1.12
   Oxidized ferredoxin + Photon + Reduced plastocyanin => Reduced ferredoxin + Oxidized plastocyanin  (chloroplast)
   Genes: ((lcl_SMMG02000003.1_prot_KAA3481002.1_2403 or psaB_GeneID:30863223_photosystem_I_P700_apoprotein_A2) and psaA_GeneID:30863224_photosystem_I_P700_apoprotein_A1 and psaI_GeneID:30863240_photosystem_I_subunit_VIII and psaJ_GeneID:30863252_photosystem_I_subunit_IX and psaC_GeneID:30863296_photosystem_I_subunit_VII and At1g03130 and At1g08380 and lcl_SMMG02000002.1_prot_KAA3482150.1_29 and At1g31330 and At1g52230 and At1g55670 and lcl_SMMG02000005.1_prot_KAA3474894.1_1293 and At2g46820 and (lcl_SMMG02000010.1_prot_KAA3458514.1_1048 or lcl_SMMG02000010.1_prot_KAA3459001.1_533) and At5g64040) or ((lcl_SMMG02000003.1_prot_KAA3481002.1_2403 or psaB_GeneID:30863223_photosystem_I_P700_apoprotein_A2) and psaA_GeneID:30863224_photosystem_I_P700_apoprotein_A1 and psaI_GeneID:30863240_photosystem_I_subunit_VIII and psaJ_GeneID:30863252_photosystem_I_subunit_IX and psaC_GeneID:30863296_photosystem_I_subunit_VII and At1g03130 and At1g08380 and lcl_SMMG02000002.1_prot_KAA3482150.1_29 and At1g31330 and At1g55670 and lcl_SMMG02000005.1_prot_KAA3474894.1_1293 and At2g46820 and At3g16140 and (lcl_SMMG02000010.1_prot_KAA3458514.1_1048 or lcl_SMMG02000010.1_prot_KAA3459001.1_533) and At5g64040) or ((lcl_SMMG02000003.1_prot_KAA3481002.1_2403 or psaB_GeneID:30863223_photosystem_I_P700_apoprotein_A2) and psaA_GeneID:30863224_photosystem_I_P700_apoprotein_A1 and psaI_GeneID:30863240_photosystem_I_subunit_VIII and psaJ_GeneID:30863252_photosystem_I_subunit_IX and psaC_GeneID:30863296_photosystem_I_subunit_VII and At1g03130 and At1g08380 and lcl_SMMG02000002.1_prot_KAA3482150.1_29 and At1g31330 and At1g52230 and At1g55670 and At2g46820 and (lcl_SMMG02000010.1_prot_KAA3458514.1_1048 or lcl_SMMG02000010.1_prot_KAA3459001.1_533) and At4g28750 and At5g64040) or ((lcl_SMMG02000003.1_prot_KAA3481002.1_2403 or psaB_GeneID:30863223_photosystem_I_P700_apoprotein_A2) and psaA_GeneID:30863224_photosystem_I_P700_apoprotein_A1 and psaI_GeneID:30863240_photosystem_I_subunit_VIII and psaJ_GeneID:30863252_photosystem_I_subunit_IX and psaC_GeneID:30863296_photosystem_I_subunit_VII and At1g08380 and lcl_SMMG02000002.1_prot_KAA3482150.1_29 and At1g31330 and At1g52230 and At1g55670 and lcl_SMMG02000005.1_prot_KAA3474894.1_1293 and At2g46820 and At4g02770 and (lcl_SMMG02000010.1_prot_KAA3458514.1_1048 or lcl_SMMG02000010.1_prot_KAA3459001.1_533) and At5g64040) or ((lcl_SMMG02000003.1_prot_KAA3481002.1_2403 or psaB_GeneID:30863223_photosystem_I_P700_apoprotein_A2) and psaA_GeneID:30863224_photosystem_I_P700_apoprotein_A1 and psaI_GeneID:30863240_photosystem_I_subunit_VIII and psaJ_GeneID:30863252_photosystem_I_subunit_IX and psaC_GeneID:30863296_photosystem_I_subunit_VII and At1g03130 and At1g08380 and lcl_SMMG02000002.1_prot_KAA3482150.1_29 and At1g31330 and At1g55670 and At2g46820 and At3g16140 and (lcl_SMMG02000010.1_prot_KAA3458514.1_1048 or lcl_SMMG02000010.1_prot_KAA3459001.1_533) and At4g28750 and At5g64040) or ((lcl_SMMG02000003.1_prot_KAA3481002.1_2403 or psaB_GeneID:30863223_photosystem_I_P700_apoprotein_A2) and psaA_GeneID:30863224_photosystem_I_P700_apoprotein_A1 and psaI_GeneID:30863240_photosystem_I_subunit_VIII and psaJ_GeneID:30863252_photosystem_I_subunit_IX and psaC_GeneID:30863296_photosystem_I_subunit_VII and At1g08380 and lcl_SMMG02000002.1_prot_KAA3482150.1_29 and At1g31330 and At1g55670 and lcl_SMMG02000005.1_prot_KAA3474894.1_1293 and At2g46820 and At3g16140 and At4g02770 and (lcl_SMMG02000010.1_prot_KAA3458514.1_1048 or lcl_SMMG02000010.1_prot_KAA3459001.1_533) and At5g64040) or ((lcl_SMMG02000003.1_prot_KAA3481002.1_2403 or psaB_GeneID:30863223_photosystem_I_P700_apoprotein_A2) and psaA_GeneID:30863224_photosystem_I_P700_apoprotein_A1 and psaI_GeneID:30863240_photosystem_I_subunit_VIII and psaJ_GeneID:30863252_photosystem_I_subunit_IX and psaC_GeneID:30863296_photosystem_I_subunit_VII and At1g08380 and lcl_SMMG02000002.1_prot_KAA3482150.1_29 and At1g31330 and At1g52230 and At1g55670 and At2g46820 and At4g02770 and (lcl_SMMG02000010.1_prot_KAA3458514.1_1048 or lcl_SMMG02000010.1_prot_KAA3459001.1_533) and At4g28750 and At5g64040) or ((lcl_SMMG02000003.1_prot_KAA3481002.1_2403 or psaB_GeneID:30863223_photosystem_I_P700_apoprotein_A2) and psaA_GeneID:30863224_photosystem_I_P700_apoprotein_A1 and psaI_GeneID:30863240_photosystem_I_subunit_VIII and psaJ_GeneID:30863252_photosystem_I_subunit_IX and psaC_GeneID:30863296_photosystem_I_subunit_VII and At1g08380 and lcl_SMMG02000002.1_prot_KAA3482150.1_29 and At1g31330 and At1g55670 and At2g46820 and At3g16140 and At4g02770 and (lcl_SMMG02000010.1_prot_KAA3458514.1_1048 or lcl_SMMG02000010.1_prot_KAA3459001.1_533) and At4g28750 and At5g64040)

7. rxn02280, EC 1.11.1.11
   2 Monodehydroascorbate <=> Ascorbate + Dehydroascorbate  (chloroplast)
   Genes: EPI10_009790 or lcl_SMMG02000013.1_prot_KAA3453793.1_1001

8. L-ascorbate peroxidase, EC 1.11.1.11
   Hydrogen peroxide + 2 Ascorbate => 2 H2O, water + 2 Monodehydroascorbate  (chloroplast)
   Genes: EPI10_009790 or lcl_SMMG02000013.1_prot_KAA3453793.1_1001

Genes: EPI10_026831, lcl_SMMG02000009.1_prot_KAA3460136.1_495, EPI10_012828, EPI10_009790, lcl_SMMG02000013.1_prot_KAA3453793.1_1001, lcl_SMMG02000003.1_prot_KAA3481002.1_2403, psaB_GeneID:30863223_photosystem_I_P700_apoprotein_A2, psaA_GeneID:30863224_photosystem_I_P700_apoprotein_A1, psaI_GeneID:30863240_photosystem_I_subunit_VIII, psaJ_GeneID:30863252_photosystem_I_subunit_IX, psaC_GeneID:30863296_photosystem_I_subunit_VII, At1g03130, At1g08380, lcl_SMMG02000002.1_prot_KAA3482150.1_29, At1g31330, At1g52230, At1g55670, lcl_SMMG02000005.1_prot_KAA3474894.1_1293, At2g46820, lcl_SMMG02000010.1_prot_KAA3458514.1_1048, lcl_SMMG02000010.1_prot_KAA3459001.1_533, At5g64040, At3g16140, At4g28750, At4g02770, psbA_GeneID:30863191_photosystem_II_protein_D1, psbK_GeneID:30863196_photosystem_II_protein_K, psbI_GeneID:30863197_photosystem_II_protein_I, psbM_GeneID:30863211_photosystem_II_protein_M, psbD_GeneID:30863216_photosystem_II_protein_D2, psbC_GeneID:30863217_PSII_43_kDa_protein, psbZ_GeneID:30863219_photosystem_II_protein_Z, psbJ_GeneID:30863244_photosystem_II_protein_J, psbL_GeneID:30863245_PSII_reaction_center_subunit_XII, psbF_GeneID:30863246_photosystem_II_reaction_center_subunit_VI, psbE_GeneID:30863247_cytochrome_b559_alpha_subunit, psbB_GeneID:30863257_photosystem_II_47_kDa_protein, psbT_GeneID:30863258_photosystem_II_protein_T, psbN_GeneID:30863259_photosystem_II_reaction_center_N_protein, psbH_GeneID:30863260_photosystem_II_protein_H, At1g06680, At1g44575, At1g67740, lcl_SMMG02000013.1_prot_KAA3453161.1_300, At2g06520, At2g30570, At3g21055, lcl_SMMG02000005.1_prot_KAA3474317.1_1889, At4g05180, At4g21280

Subsystem: Water-water cycle